Biosynthesis of amino acids - Kineococcus sp. DHX-1
KEGG pathway kih01230
Organism: Kineococcus sp. DHX-1
Derived from the reference map by orthology, which does not show that the pathway is active here.
Only part of this genome's gene assignments is listed here.
Class: Pathway map

[Reactions]
(2S,4S)-4-Hydroxy-2,3,4,5-tetrahydrodipicolinate => 2,3,4,5-Tetrahydrodipicolinate. 2,3,4,5-Tetrahydrodipicolinate + NAD+ + H2O <=> (2S,4S)-4-Hydroxy-2,3,4,5-tetrahydrodipicolinate + NADH + H+ (R04198, EC 1.17.1.8). Catalysed by 4-hydroxy-tetrahydrodipicolinate reductase: dapB (ACFEMC_12230).
(2S,4S)-4-Hydroxy-2,3,4,5-tetrahydrodipicolinate => 2,3,4,5-Tetrahydrodipicolinate. 2,3,4,5-Tetrahydrodipicolinate + NADP+ + H2O <=> (2S,4S)-4-Hydroxy-2,3,4,5-tetrahydrodipicolinate + NADPH + H+ (R04199, EC 1.17.1.8). Catalysed by 4-hydroxy-tetrahydrodipicolinate reductase: dapB.
2,3,4,5-Tetrahydrodipicolinate => N-Succinyl-2-L-amino-6-oxoheptanedioate. Succinyl-CoA + 2,3,4,5-Tetrahydrodipicolinate + H2O <=> CoA + N-Succinyl-2-L-amino-6-oxoheptanedioate (R04365, EC 2.3.1.117). Catalysed by 2,3,4,5-tetrahydropyridine-2,6-dicarboxylate N-succinyltransferase: dapD (ACFEMC_14045).
N-Acetyl-L-glutamate 5-phosphate => N-Acetyl-L-glutamate 5-semialdehyde. N-Acetyl-L-glutamate 5-semialdehyde + Orthophosphate + NADP+ <=> N-Acetyl-L-glutamate 5-phosphate + NADPH + H+ (R03443, EC 1.2.1.38). Catalysed by N-acetyl-gamma-glutamyl-phosphate reductase: argC (ACFEMC_08200).
L-Citrulline + L-Aspartate => N-(L-Arginino)succinate. ATP + L-Citrulline + L-Aspartate <=> AMP + Diphosphate + N-(L-Arginino)succinate (R01954, EC 6.3.4.5). Catalysed by argininosuccinate synthase: argG (ACFEMC_03095).
D-Glyceraldehyde 3-phosphate <=> 3-Phospho-D-glyceroyl phosphate. D-Glyceraldehyde 3-phosphate + Orthophosphate + NAD+ <=> 3-Phospho-D-glyceroyl phosphate + NADH + H+ (R01061, EC 1.2.1.12). Catalysed by glyceraldehyde 3-phosphate dehydrogenase (phosphorylating): gap (ACFEMC_16360).
Phosphoenolpyruvate => Pyruvate. ATP + Pyruvate <=> ADP + Phosphoenolpyruvate (R00200, EC 2.7.1.40). Catalysed by pyruvate kinase: pyk (ACFEMC_09355).
L-Methionine => S-Adenosyl-L-methionine. Orthophosphate + Diphosphate + S-Adenosyl-L-methionine <=> ATP + L-Methionine + H2O (R00177, EC 2.5.1.6). Catalysed by S-adenosylmethionine synthetase: metK (ACFEMC_09185).
(R)-2-Methylmalate => 2-Methylmaleate. (R)-2-Methylmalate <=> 2-Methylmaleate + H2O (R03896, EC 4.2.1.35). Catalysed by 3-isopropylmalate/(R)-2-methylmalate dehydratase large subunit: leuC (ACFEMC_12815).
2-Methylmaleate => D-erythro-3-Methylmalate. 2-Methylmaleate + H2O <=> D-erythro-3-Methylmalate (R03898, EC 4.2.1.35). Catalysed by 3-isopropylmalate/(R)-2-methylmalate dehydratase large subunit: leuC.
alpha-Isopropylmalate => (2R,3S)-3-Isopropylmalate. (2R,3S)-3-Isopropylmalate <=> alpha-Isopropylmalate (R10170, EC 4.2.1.33). Catalysed by 3-isopropylmalate/(R)-2-methylmalate dehydratase large subunit: leuC.
